Path2Models BMID000000140669: One carbon pool by folate
Organism: Acaryochloris marina (strain MBIC 11017)
21 reactions and 20 genes.
The model assigns no subsystems; reactions are grouped by the KEGG pathway of their KEGG reaction, so a group may be only a fragment of its pathway. Arrows are two-way because the pipeline did not curate directions.

1. 5,10-methylenetetrahydrofolate,NADPH:dUMP C-methyltransferase, EC 2.1.1.148
   H(+) + (6R)-5,10-methylenetetrahydrofolate + dUMP + NADPH <=> dTMP + NADP(+) + (6S)-5,6,7,8-tetrahydrofolate  (intracellular)
   Genes: AM1_4458 or MetaCyc_GCZJ_4444_MONOMER
   KEGG R06613

2. 5,10-Methylenetetrahydrofolate:dUMP C-methyltransferase, EC 2.1.1.45
   (6R)-5,10-methylenetetrahydrofolate + dUMP <=> dTMP + dihydrofolate(2-)  (intracellular)
   KEGG R02101

3. 5,6,7,8-tetrahydrofolate:NADP+ oxidoreductase, EC 1.5.1.3
   H(+) + dihydrofolate(2-) + NADPH <=> NADP(+) + (6S)-5,6,7,8-tetrahydrofolate  (intracellular)
   KEGG R00939

4. 5-methyltetrahydrofolate:NADP+ oxidoreductase, EC 1.5.1.20, 1.7.99.5
   H(+) + (6R)-5,10-methylenetetrahydrofolate + NADPH <=> 5-methyltetrahydrofolate(2-) + NADP(+)  (intracellular)
   Genes: AM1_0791
   KEGG R01224

5. 5-Methyltetrahydrofolate:L-homocysteine S-methyltransferase, EC 2.1.1.13, 2.1.1.14
   L-methionine zwitterion + (6S)-5,6,7,8-tetrahydrofolate <=> homocysteine zwitterion + 5-methyltetrahydrofolate(2-)  (intracellular)
   Genes: AM1_1256 or AM1_F0042 or MetaCyc_GCZJ_1246_MONOMER
   KEGG R00946

6. 5-methyltetrahydrofolate:NAD+ oxidoreductase, EC 1.5.1.20
   H(+) + NADH(2-) + (6R)-5,10-methylenetetrahydrofolate <=> 5-methyltetrahydrofolate(2-) + NAD(+)  (intracellular)
   Genes: AM1_0791 or MetaCyc_GCZJ_783_MONOMER
   KEGG R07168

7. 5-methyltetrahydrofolate:ferredoxin oxidoreductase, EC 1.5.7.1
   2 H(+) + 2 reduced ferredoxin + (6R)-5,10-methylenetetrahydrofolate <=> 2 oxidized ferredoxin + 5-methyltetrahydrofolate(2-)  (intracellular)
   Genes: AM1_0791 or MetaCyc_GCZJ_783_MONOMER
   KEGG R01217

8. Trimethylsulfonium:tetrahydrofolate N-methyltransferase, EC 2.1.1.19
   H(+) + 5-methyltetrahydrofolate(2-) + dimethyl sulfide <=> trimethylsulfonium + (6S)-5,6,7,8-tetrahydrofolate  (intracellular)
   KEGG R02573

9. 10-Formyltetrahydrofolate:5'-phosphoribosylglycinamide formyltransferase, EC 2.1.2.2
   H(+) + N(2)-formyl-N(1)-(5-phospho-D-ribosyl)glycinamide(2-) + (6S)-5,6,7,8-tetrahydrofolate <=> 10-formyltetrahydrofolate(2-) + N(1)-(5-phospho-D-ribosyl)glycinamide(1-)  (intracellular)
   Genes: AM1_0769 or AM1_4357 or AM1_5779 or MetaCyc_GCZJ_4344_MONOMER
   KEGG R04325

10. 10-Formyltetrahydrofolate:5'-phosphoribosyl-5-amino-4-imidazolecarboxamide formyltransferase, EC 2.1.2.3
   10-formyltetrahydrofolate(2-) + 5-amino-1-(5-phospho-D-ribosyl)imidazole-4-carboxamide(2-) <=> 5-formamido-1-(5-phospho-D-ribosyl)imidazole-4-carboxamide(2-) + (6S)-5,6,7,8-tetrahydrofolate  (intracellular)
   Genes: AM1_5779 or AM1_0769 or AM1_4357 or MetaCyc_GCZJ_5766_MONOMER
   KEGG R04560

11. 5,10-Methylenetetrahydrofolate:glycine hydroxymethyltransferase, EC 2.1.2.1
   (6R)-5,10-methylenetetrahydrofolate + H2O + glycine <=> L-serine + (6S)-5,6,7,8-tetrahydrofolate  (intracellular)
   Genes: AM1_1938 or AM1_1532 or MetaCyc_GCZJ_1929_MONOMER
   KEGG R00945

12. S-aminomethyldihydrolipoylprotein:(6S)-tetrahydrofolate aminomethyltransferase (ammonia-forming), EC 2.1.2.10
   NH4(+) + dihydrolipoylprotein + (6R)-5,10-methylenetetrahydrofolate <=> (6S)-5,6,7,8-tetrahydrofolate + S(8)-aminomethyldihydrolipoylprotein  (intracellular)
   Genes: AM1_1532 or AM1_1938
   KEGG R04125

13. 10-Formyltetrahydrofolate amidohydrolase, EC 3.5.1.10
   H2O + 10-formyltetrahydrofolate(2-) <=> H(+) + formate + (6S)-5,6,7,8-tetrahydrofolate  (intracellular)
   Genes: AM1_4512 or MetaCyc_GCZJ_4498_MONOMER
   KEGG R00944

14. Formate:tetrahydrofolate ligase (ADP-forming), EC 3.5.4.9, 6.3.4.3
   ATP + formate + (6S)-5,6,7,8-tetrahydrofolate <=> 10-formyltetrahydrofolate(2-) + ADP + phosphate  (intracellular)
   Genes: AM1_0769 or AM1_4357 or AM1_5779 or MetaCyc_GCZJ_4843_MONOMER
   KEGG R00943

15. 5,10-Methenyltetrahydrofolate 5-hydrolase (decyclizing), EC 3.5.4.9, 6.3.4.3
   H2O + (6R)-5,10-methenyltetrahydrofolate <=> H(+) + 10-formyltetrahydrofolate(2-)  (intracellular)
   Genes: AM1_4855 or MetaCyc_GCZJ_4843_MONOMER
   KEGG R01655

16. R04326, EC 2.1.2.2
   H2O + N(1)-(5-phospho-D-ribosyl)glycinamide(1-) + (6R)-5,10-methenyltetrahydrofolate <=> 2 H(+) + N(2)-formyl-N(1)-(5-phospho-D-ribosyl)glycinamide(2-) + (6S)-5,6,7,8-tetrahydrofolate  (intracellular)
   Genes: AM1_0769 or AM1_4357
   KEGG R04326

17. 5,10-Methylenetetrahydrofolate:D-alanine 2-hydroxymethyltransferase, EC 2.1.2.7
   D-alanine zwitterion + (6R)-5,10-methylenetetrahydrofolate + H2O <=> 2-methylserine zwitterion + (6S)-5,6,7,8-tetrahydrofolate  (intracellular)
   Genes: AM1_1532 or AM1_1938
   KEGG R01225

18. 5,10-methylenetetrahydrofolate:NAD+ oxidoreductase, EC 1.5.1.15, 1.5.1.5
   (6R)-5,10-methylenetetrahydrofolate + NAD(+) <=> NADH(2-) + (6R)-5,10-methenyltetrahydrofolate  (intracellular)
   Genes: AM1_4855 or MetaCyc_GCZJ_4843_MONOMER
   KEGG R01218

19. 5,10-methylenetetrahydrofolate:NADP+ oxidoreductase, EC 1.5.1.5
   (6R)-5,10-methylenetetrahydrofolate + NADP(+) <=> (6R)-5,10-methenyltetrahydrofolate + NADPH  (intracellular)
   Genes: AM1_4855 or MetaCyc_GCZJ_4843_MONOMER
   KEGG R01220

20. 5-Formyltetrahydrofolate cyclo-ligase (ADP-forming), EC 6.3.3.2
   H(+) + ATP + 5-Formyltetrahydrofolate <=> H(+) + (6R)-5,10-methenyltetrahydrofolate + ADP + phosphate  (intracellular)
   Genes: AM1_4566
   KEGG R02301

21. S-Aminomethyldihydrolipoylprotein:(6S)-tetrahydrofolate aminomethyltransferase (ammonia-forming), EC 2.1.2.10
   H2O + (6R)-5,10-methenyltetrahydrofolate <=> H(+) + 5-Formyltetrahydrofolate  (intracellular)
   Genes: AM1_1532
   KEGG R02300